SRR9219813.asm1 (Gibbons-Lab/2021_microbiome_course_data): Amino acids and related molecules
Organism: an organism or community that the file does not name
15 reactions and 8 genes.
The model file names no subsystems; reactions are grouped by the subsystem or pathway that their identifiers have in BiGG, VMH, KEGG or MetaCyc, so a group may be only a fragment of its pathway.

1. Tetrahydrodipicolinate acetyltransferase (APATi), EC 2.3.1.-, 2.3.1.89
   Acetyl-CoA + H2O + 2,3,4,5-Tetrahydrodipicolinate <-> N Acetyl L 2 amino 6 oxopimelate + CoA  (cytosol)
   Genes: k141_62_16

2. Acetyl L L diaminopimelate aminotransferase (APTA1i)
   N Acetyl L 2 amino 6 oxopimelate + L-Glutamate -> N6 Acetyl LL 2 6 diaminopimelate + 2-Oxoglutarate  (cytosol)
   Genes: k141_62_20

3. N6 acetyl LL 2 6 diaminoheptanedioate amidohydrolase (ADPDA)
   N6 Acetyl LL 2 6 diaminopimelate + H2O <-> LL-2,6-Diaminoheptanedioate + Acetate  (cytosol)
   Genes: k141_62_19

4. Histidinol phosphate transaminase (HSTPTr), EC 2.6.1.9
   L-Glutamate + 3-(Imidazol-4-yl)-2-oxopropyl phosphate <-> 2-Oxoglutarate + L-Histidinol phosphate  (cytosol)

5. Formimidoylglutamase (FGLU_1), EC 3.5.3.8
   N-Formimidoyl-L-glutamate + H2O -> Formamide + L-Glutamate  (cytosol)

6. 3 hydroxyisobutyrate dehydrogenase (HIBD)
   3-Hydroxy-2-methylpropanoate + NAD+ -> 2-Methyl-3-oxopropanoate + H+ + NADH  (cytosol)
   Genes: k141_61_15

7. Ornithine carbamoyltransferase (OCBT_1), EC 2.1.3.3
   Carbamoyl phosphate + L Ornithine <-> L-Citrulline + H+ + Phosphate  (cytosol)
   Genes: k141_1_60

8. O succinylhomoserine lyase  methanethiol (SHSL3), EC 4.2.99.9
   Methanethiol + O-Succinyl-L-homoserine -> H+ + L-Methionine + Succinate  (cytosol)
   Genes: k141_62_3

9. L methionine R oxide  H2O2 (METSR_R2)
   Hydrogen peroxide + L-Methionine -> H2O + L methionine R oxide  (cytosol)
   Genes: k141_21_173

10. L methionine R oxide reductase  trdrd (METSR_R1)
   L methionine R oxide + Reduced thioredoxin -> H2O + L-Methionine + Oxidized thioredoxin  (cytosol)
   Genes: k141_21_173

11. L methionine S oxide reductase  H2O2 (METSR_S2)
   Hydrogen peroxide + L-Methionine -> H2O + L Methionine S oxide  (cytosol)
   Genes: k141_16_112

12. L methionine S oxide reductase  trdrd (METSR_S1), EC 1.8.4.13, 1.8.4.14
   L Methionine S oxide + Reduced thioredoxin -> H2O + L-Methionine + Oxidized thioredoxin  (cytosol)
   Genes: k141_16_112

13. Tryptophanase  L cysteine (TRPAS1), EC 4.4.1.1, 4.4.1.28, 4.4.1.8
   L-Cysteine + H2O -> Hydrogen sulfide + Ammonium + Pyruvate  (cytosol)
   Genes: k141_62_3

14. Imidazoleglycerol phosphate dehydratase (IGPDH_1), EC 4.2.1.19
   D-erythro-1-(Imidazol-4-yl)glycerol 3-phosphate -> H2O + 3-(Imidazol-4-yl)-2-oxopropyl phosphate  (cytosol)

15. Phosphoribosyl AMP cyclohydrolase (PRAMPC_1), EC 3.5.4.19
   H2O + 1-(5-Phosphoribosyl)-AMP -> 1-(5-Phosphoribosyl)-5-[(5-phosphoribosylamino)methylideneamino]imidazole-4-carboxamide  (cytosol)